iAM957_Single-cell_model (extrevaro/CYANICA), a genome-scale metabolic model of an organism or community that the file does not name: subsystems with one or two reactions

1. Cyanophycinase
   2 H2O + Cyanophycin (multi-Larginyl-poli [L--aspartic acid]) polimer (n+2) => L-Aspartate + L-Arginine + Cyanophycin (multi-Larginyl-poli [L--aspartic acid]) polimer (n)  (cytosol)
   Genes: Av_1813
2. Cyanophycin synthetase
   2 ATP + L-Aspartate + L-Arginine + Cyanophycin (multi-Larginyl-poli [L--aspartic acid]) polimer (n) => 2 ADP + 2 H+ + 2 Phosphate + Cyanophycin (multi-Larginyl-poli [L--aspartic acid]) polimer (n+2)  (cytosol)
   Genes: Av_0335 or Av_1814
Subsystem: Cyanophycin metabolism

1. Glutamate Decarboxylase
   H+ + L-Glutamate => CO2 + 4-Aminobutanoate  (cytosol)
Subsystem: C5-Branched dibasic acid metabolism

1. glycerol transport via diffusion (extracellular to periplasm)
   Glycerol [extracellular space] <=> Glycerol [periplasm]
Subsystem: Transport, Outer Membrane Porin